Cardiolipin Biosynthesis CL(18:4(6Z,9Z,12Z,15Z)/14:0/20:2(11Z,14Z)/20:2(11Z,14Z)) (SMP0659489)

Organism: Rattus norvegicus
Category: Metabolite Pathway / Metabolic
Propagated by homology from SMP0218956

Description
Cardiolipin (CL) is an important component of the inner mitochondrial membrane where it constitutes about 20% of the total lipid composition. It is essential for the optimal function of numerous enzymes that are involved in mitochondrial energy metabolism (Wikipedia). Cardiolipin biosynthesis occurs mainly in the mitochondria, but there also exists an alternative synthesis route for CDP-diacylglycerol that takes place in the endoplasmic reticulum. This second route may supplement this pathway. All membrane-localized enzymes are coloured dark green in the image. First, dihydroxyacetone phosphate (or glycerone phosphate) from glycolysis is used by the cytosolic enzyme glycerol-3-phosphate dehydrogenase [NAD(+)] to synthesize sn-glycerol 3-phosphate. Second, the mitochondrial outer membrane enzyme glycerol-3-phosphate acyltransferase esterifies an acyl-group to the sn-1 position of sn-glycerol 3-phosphate to form 1-acyl-sn-glycerol 3-phosphate (lysophosphatidic acid or LPA). Third, the enzyme 1-acyl-sn-glycerol-3-phosphate acyltransferase converts LPA into phosphatidic acid (PA or 1,2-diacyl-sn-glycerol 3-phosphate) by esterifying an acyl-group to the sn-2 position of the glycerol backbone. PA is then transferred to the inner mitochondrial membrane to continue cardiolipin synthesis. Fourth, magnesium-dependent phosphatidate cytidylyltransferase catalyzes the conversion of PA into CDP-diacylglycerol. Fifth, CDP-diacylglycerol--glycerol-3-phosphate 3-phosphatidyltransferase synthesizes phosphatidylglycerophosphate (PGP). Sixth, phosphatidylglycerophosphatase and protein-tyrosine phosphatase dephosphorylates PGP to form phosphatidylglycerol (PG). Last, cardiolipin synthase catalyzes the synthesis of cardiolipin by transferring a phosphatidyl group from a second CDP-diacylglycerol to PG. It requires a divalent metal cation cofactor.

References
PMID 15057822, PMID 22673903, PMID 15489334, PMID 15632090